Generated by homology with MetaCyc database (JunGeng/Microbiota-D3): 4-deoxy-L-threo-hex-4-enopyranuronate degradation
Organism: Streptococcus sp. oral taxon 071 str. 73H25AP
4 reactions and 4 genes.

reaction | equation | compartment | EC | gene rule | PMID
2-keto-3-deoxygluconate kinase;2-dehydro-3-deoxygluconokinase;2-keto-3-deoxy-gluconate kinase;2-dehydro-3-deoxy-D-gluconate kinase;2-dehydro-3-deoxygluconate kinase | 2-dehydro-3-deoxy-D-gluconate + ATP → 2-dehydro-3-deoxy-D-gluconate 6-phosphate + ADP + H+ | system | 2.7.1.178, 2.7.1.45 | WP_000161494.1 | -
2-dehydro-3-deoxy-D-gluconate-6-phosphate aldolase;2-keto-3-deoxygluconate 6-phosphate aldolase;2-dehydro-3-deoxy-phosphogluconate aldolase;2-dehydro-3-deoxy-D-gluconate-6-phosphate D-glyceraldehyde-3-phosphate-lyase (pyruvate-forming) | 2-dehydro-3-deoxy-D-gluconate 6-phosphate → D-glyceraldehyde 3-phosphate + pyruvate | system | 4.1.2.55, 4.1.2.14 | WP_000167290.1 | -
5-dehydro-4-deoxy-D-glucuronate isomerase;4-deoxy-L-threo-5-hexosulose-uronate ketol-isomerase | 5-dehydro-4-deoxy-D-glucuronate ⇌ 3-deoxy-D-glycero-2,5-hexodiulosonate | system | 5.3.1.17 | WP_000684788.1 | -
2,5-didehydro-3-deoxy-L-galactonate 5-reductase;2-dehydro-3-deoxy-D-gluconate 5-dehydrogenase;2-keto-3-deoxy-D-gluconate dehydrogenase | 2-dehydro-3-deoxy-D-gluconate + NAD+ ⇌ 3-deoxy-D-glycero-2,5-hexodiulosonate + NADH + H+ | system | 1.1.1.127 | WP_000185882.1 | -